Glutamate metabolism in Bacteroides ureolyticus DSM 20703
Subsystem of AGORA 1.03 Bacteroides ureolyticus DSM 20703, a genome-scale metabolic model of Bacteroides ureolyticus DSM 20703. It holds 4 reactions and 4 genes.

1. D-alanine transaminase, EC 2.6.1.21
   2-Oxoglutarate + D-alanine ⇌ D-Glutamate + pyruvate  (cytosol)
   Genes: g.29563.CDS.1240

2. glutamate racemase, EC 5.1.1.3
   D-Glutamate ⇌ L-glutamate(1-)  (cytosol)
   Genes: g.29563.CDS.250

3. Glutamine Synthetase, EC 6.3.1.2
   ATP + L-glutamate(1-) + Ammonium → ADP + L-glutamine + proton + hydrogenphosphate  (cytosol)
   Genes: 1121102.3.peg.1554

4. Glutamate Decarboxylase, EC 4.1.1.15
   L-glutamate(1-) + proton → 4-Aminobutanoate + carbon dioxide  (cytosol)
   Genes: g.29563.CDS.658